One subsystem of blankName (saracardoso/Metabolic_Models), a genome-scale metabolic model of Homo sapiens: 40 reactions and 39 genes.

reaction | equation | compartment | EC | gene rule | PMID
MAR03877 | H2O + SAH => adenosine + homocysteine | cytosol | 3.3.1.1 | AHCY or AHCYL2 or AHCYL1 | 8093102 Closed in the default model.
MAR03879 | homocysteine + serine => H2O + L-cystathionine | cytosol | 4.2.1.22 | CBS | 681363
MAR03881 | H2O + L-cystathionine => 2-oxobutyrate + cysteine + H+ + NH3 | cytosol | 4.4.1.1 | CTH | 10212249, 629532 Closed in the default model.
MAR03912 | AKG + cysteine <=> glutamate + mercaptopyruvate | cytosol | 2.6.1.1, 2.6.1.3 | GOT1 or GOT2 | 7426616, 7719646
MAR05391 | 4-methylthio-2-oxobutanoic acid + glutamate => AKG + methionine | cytosol | 2.6.1.5 | TAT | -
MAR08066 | 3-sulfopyruvate + glutamate <=> AKG + L-cysteate | cytosol | 2.6.1.1, 2.6.1.3 | GOT1 or GOT2 | -
MAR03875 | ATP + H2O + methionine => Pi + PPi + SAM | cytosol | 2.5.1.6 | MAT2B or MAT1A or MAT2A | 7213623
MAR05390 | H2O + methionine + O2 => 4-methylthio-2-oxobutanoic acid + H+ + H2O2 + NH3 | cytosol | 1.4.3.2 | IL4I1 | - Closed in the default model.
Methionine Transaminase | methionine + pyruvate => alanine + 4-Methyl-Thio-Oxo-Butyrate | cytosol | 3.1.1.3 | - | 1770796, 3689352, 7848263, 619045 Closed in the default model.
Methionine Decarboxylase | H+ + 4-Methyl-Thio-Oxo-Butyrate => CO2 + 3-Methyl-Thio-Propionate | cytosol | 3.1.1.3 | - | 100496, 619045 Closed in the default model.
MAR03928 | H+ + mercaptopyruvate + sulfite => H2S2O3 + pyruvate | cytosol | 2.8.1.2 | MPST or TST | 1953758, 851908 Closed in the default model.
L-Cysteine L-Homocysteine-Lyase (Deaminating) | cysteine + H2O <=> H+ + H2S + NH4+ + pyruvate | cytosol | 4.4.1.1 | CTH | 10212249, 629532
MAR04323 | H+ + H2S + serine => cysteine + H2O | cytosol | 4.2.1.22 | CBS | 681363 Closed in the default model.
MAR03995 | cystine + H+ + NADPH <=> 2 cysteine + NADP+ | cytosol | 1.8.1.9 | ATG9B or TXNRD2 or TXNRD3 or TXNRD1 | 18042542
MAR04302 | cysteine + H2O => 2 H+ + H2S + NH3 + pyruvate | cytosol | 4.4.1.1, 4.4.1.8 | CTH | 10212249, 629532 Closed in the default model.
MAR08685 | 3-mercaptolactate + cysteine + NAD+ => 3-mercaptolactate-cysteine-disulfide + H+ + NADH | cytosol | - | - | -
Formation of Sulfocysteine | cysteine + H+ + sulfite => S-Sulfo-L-Cysteine | cytosol | - | - | 2621485 Closed in the default model.
MAR06515 | mercaptopyruvate + sulfite => pyruvate + thiosulfate | cytosol | 2.8.1.2 | MPST or TST | -
MAR06518 | hydrogen-cyanide + mercaptopyruvate => H+ + pyruvate + thiocyanate | cytosol | 2.8.1.2 | MPST or TST | -
MAR06519 | 3-mercaptolactate + NAD+ <=> H+ + mercaptopyruvate + NADH | cytosol | 1.1.1.27 | LDHB or UEVLD or LDHC or LDHAL6A or LDHAL6B | -
MAR03917 | 5-methyl-THF + homocysteine => H+ + methionine + THF | cytosol | 2.1.1.13 | MTR | 7961628, 9013615
MAR03920 | H2O + homocysteine-thiolactone <=> H+ + homocysteine | cytosol | 3.1.1.2 | PON1 or PON3 or PON2 | 12234471, 11226414
Formation of Homocystine | 2 GSH + L-Homocystine <=> GSSG + 2 homocysteine | cytosol | - | - | 6808450, 24302617
MAR03919 | H2O + N-acetylmethionine => acetate + methionine | cytosol | 3.5.1.14 | ABHD14A-ACY1 or ACY1 | 9518469 Closed in the default model.
MAR03996 | cystine + H+ + NADH => 2 cysteine + NAD+ | cytosol | 1.8.1.6 | - | - Closed in the default model.
MAR05381 | PAPS + thioredoxin => 2 H+ + oxidized thioredoxin + PAP + sulfite | cytosol | - | SULT1A3 | - Closed in the default model.
MAR05385 | methylthioribose-1p => S-methyl-5-thio-D-ribulose-1-phosphate | cytosol | 5.3.1.23 | MRI1 | -
MAR05386 | S-methyl-5-thio-D-ribulose-1-phosphate => 2,3-diketo-5-methylthiopentyl-1-phosphate + H2O | cytosol | 4.2.1.109 | APIP | -
Acireductone Synthase | 2,3-diketo-5-methylthiopentyl-1-phosphate + H2O => 1,2-dihydroxy-5-(methylthio)pent-1-en-3-one + Pi | cytosol | 3.1.3.77 | ENOPH1 | 21749716
Acireductone Dixoygenase 1 | 1,2-dihydroxy-5-(methylthio)pent-1-en-3-one + O2 => 4-methylthio-2-oxobutanoic acid + formate + 2 H+ | cytosol | 1.13.11.54 | ADI1 | 21749716
MAR05418 | CoA + H+ + N-acetylmethionine => acetyl-CoA + methionine | mitochondria | 2.3.1.1 | NAGS | 12594532, 12459178 Closed in the default model.
MAR05419 | CoA + H+ + N-acetyl-L-cysteine <=> acetyl-CoA + cysteine | mitochondria | 2.3.1.1 | NAGS | 8898873, 7126172
MAR06520 | hydrogen-cyanide + thiosulfate => H+ + sulfite + thiocyanate | mitochondria | 2.8.1.1 | MPST or TST | 1953758, 9070219 Closed in the default model.
MAR04189 | H2O + O2 + sulfite => H2O2 + sulfate | mitochondria | 1.8.3.1 | SUOX | 12763039, 16475804, 17459792 Closed in the default model.
MAR08062 | dehydroalanine + NADPH + PAPS => L-cysteate + NADP+ + PAP | cytosol | - | SULT1A3 | - Closed in the default model.
MAR08068 | (S)-3-sulfolactate + NAD+ <=> 3-sulfopyruvate + H+ + NADH | cytosol | 1.1.1.37 | MDH1 or MDH1B | -
MAR08069 | (S)-3-sulfolactate + NAD+ <=> 3-sulfopyruvate + H+ + NADH | mitochondria | 1.1.1.37 | MDH2 | -
MAR08067 | 3-sulfopyruvate + glutamate <=> AKG + L-cysteate | mitochondria | 2.6.1.1, 2.6.1.3 | GOT2 | -
MAR08682 | cystine + 2 GSH => 2 cysteine + GSSG | cytosol | - | - | - Closed in the default model.
Hypotaurine Oxidase, Extracellular | O2 + 2 hypotaurine => 2 taurine | extracellular | - | - | - Closed in the default model.

Genes: MAT2B, MAT1A, MAT2A, AHCY, AHCYL2, AHCYL1, CBS, CTH, GOT1, GOT2, MTR, ABHD14A-ACY1, ACY1, PON1, PON3, PON2, MPST, TST, ATG9B, TXNRD2, TXNRD3, TXNRD1, SUOX, SULT1A3, MRI1, APIP, ENOPH1, ADI1, IL4I1, TAT, NAGS, LDHB, UEVLD, LDHC, LDHAL6A, LDHAL6B, MDH1, MDH1B, MDH2

Subsystem: Cysteine and methionine metabolism